PlantCoreMetabolism v2.0.0 (cropsinsilico/tissue-specific-FBA-models): tyrosinebiosynthesisII
Organism: an organism or community that the file does not name
3 reactions.

- Chorismate → Prephenate in the plastid. CHORISMATEMUT-RXN:Chorismate mutase (EC 5.4.99.5), no gene assigned.
- L-Glutamate + Prephenate → 2-KETOGLUTARATE + CPD-659 in the plastid. PREPHENATE-TRANSAMINE-RXN:glutamate-prephenate aminotransferase (EC 2.6.1.79), no gene assigned.
- CPD-659 + NADP → CARBON-DIOXIDE + L-Tyrosine + NADPH in the plastid. RXN-5682:NIL (EC 1.3.1.43), no gene assigned.